Gut microbiome atlas model msp_0903: Fatty acid biosynthesis
Organism: Oscillibacter sp. 57 20 (metagenomic species pangenome msp_0903)
31 reactions.
The model file names no subsystems; reactions are grouped by the subsystem or pathway that their identifiers have in BiGG, VMH, KEGG or MetaCyc, so a group may be only a fragment of its pathway.

1. Acetyl-CoA:carbon-dioxide ligase (ADP-forming), EC 6.4.1.2
   ATP + Acetyl-CoA + H2CO3 <=> ADP + Phosphate + H+ + Malonyl-CoA  (cytosol)

2. Palmitate:CoA ligase (AMP-forming), EC 6.2.1.3
   ATP + CoA + H+ + Palmitate => PPi + AMP + Palmitoyl-CoA  (cytosol)

3. (3R)-3-Hydroxybutanoyl-[acyl-carrier-protein] hydro-lyase, EC 4.2.1.58
   (R)-3-Hydroxybutanoyl-[acyl-carrier protein] <=> H2O + But-2-enoyl-[acyl-carrier protein]  (cytosol)

4. Butyryl-[acyl-carrier protein]:malonyl-CoA, EC 1.3.1.9, 2.3.1.86
   NADH + H+ + But-2-enoyl-[acyl-carrier protein] => NAD + Butyryl-ACP  (cytosol)

5. (3R)-3-Hydroxypalmitoyl-[acyl-carrier-protein]:NADP+ oxidoreductase, EC 1.1.1.100, 2.3.1.85, 2.3.1.86
   NADPH + H+ + 3-oxohexadecanoyl-acp => NADP + R-3-hydroxypalmitoyl-acyl-carrierprotein-  (cytosol)

6. (3R)-3-Hydroxypalmitoyl-[acyl-carrier-protein] hydro-lyase, EC 2.3.1.85, 2.3.1.86, 4.2.1.61
   R-3-hydroxypalmitoyl-acyl-carrierprotein- <=> H2O + (2E)-Hexadecenoyl-[acp]  (cytosol)

7. Hexadecanoyl-[acyl-carrier protein]:malonyl-CoA, EC 1.3.1.9, 2.3.1.86
   NADH + H+ + (2E)-Hexadecenoyl-[acp] => NAD + hexadecanoyl-acp  (cytosol)

8. (3R)-3-Hydroxyhexanoyl-[acyl-carrier-protein]:NADP+ oxidoreductase, EC 1.1.1.100, 2.3.1.85, 2.3.1.86
   NADPH + H+ + 3-Oxohexanoyl-[acp] => NADP + D-3-Hydroxyhexanoyl-[acp]  (cytosol)

9. (3R)-3-Hydroxybutanoyl-[acyl-carrier-protein] hydro-lyase, EC 2.3.1.85, 2.3.1.86, 4.2.1.58
   D-3-Hydroxyhexanoyl-[acp] <=> H2O + (2E)-Hexenoyl-[acp]  (cytosol)

10. Hexanoyl-[acyl-carrier protein]:malonyl-CoA, EC 1.3.1.9, 2.3.1.86
   NADH + H+ + (2E)-Hexenoyl-[acp] => NAD + Hexanoyl-ACP  (cytosol)

11. (3R)-3-Hydroxydecanoyl-[acyl-carrier-protein]:NADP+ oxidoreductase, EC 1.1.1.100, 2.3.1.85, 2.3.1.86
   NADPH + H+ + 3-oxodecanoyl-acp => NADP + (R)-3-Hydroxydecanoyl-[acyl-carrier protein]  (cytosol)

12. (3R)-3-Hydroxybutanoyl-[acyl-carrier-protein] hydro-lyase, EC 2.3.1.85, 2.3.1.86, 4.2.1.58, 4.2.1.60, 4.2.1.61
   (R)-3-Hydroxydecanoyl-[acyl-carrier protein] <=> H2O + (2E)-Decenoyl-[acp]  (cytosol)

13. Decanoyl-[acyl-carrier protein]:malonyl-CoA, EC 1.3.1.9, 2.3.1.86
   NADH + H+ + (2E)-Decenoyl-[acp] => NAD + Decanoyl-ACP  (cytosol)

14. fatty-acyl-ACP hydrolase, EC 3.1.2.14, 3.1.2.-
   H2O + Decanoyl-ACP => H+ + Decanoate + ACP  (cytosol)

15. (3R)-3-Hydroxybutanoyl-[acyl-carrier protein]:NADP+ oxidoreductase, EC 1.1.1.100, 2.3.1.85, 2.3.1.86
   NADP + (R)-3-Hydroxybutanoyl-[acyl-carrier protein] <=> NADPH + H+ + Acetoacetyl-ACP  (cytosol)

16. (3R)-3-Hydroxydodecanoyl-[acyl-carrier-protein]:NADP+ oxidoreductase, EC 1.1.1.100, 2.3.1.85, 2.3.1.86
   NADPH + H+ + 3-oxododecanoyl-acp => NADP + D-3-Hydroxydodecanoyl-[acp]  (cytosol)

17. (3R)-3-Hydroxybutanoyl-[acyl-carrier-protein] hydro-lyase, EC 2.3.1.85, 2.3.1.86, 4.2.1.58, 4.2.1.60, 4.2.1.61
   D-3-Hydroxydodecanoyl-[acp] <=> H2O + (2E)-Dodecenoyl-[acp]  (cytosol)

18. Dodecanoyl-[acyl-carrier protein]:malonyl-CoA, EC 1.3.1.9, 2.3.1.86
   NADH + H+ + (2E)-Dodecenoyl-[acp] => NAD + Dodecanoyl-ACP  (cytosol)

19. Dodecanoyl-[acyl-carrier-protein] hydrolase, EC 3.1.2.21, 3.1.2.14
   H2O + Dodecanoyl-ACP => H+ + ddca + ACP  (cytosol)

20. (3R)-3-Hydroxyoctanoyl-[acyl-carrier-protein]:NADP+ oxidoreductase, EC 1.1.1.100, 2.3.1.85, 2.3.1.86
   NADPH + H+ + 3-oxooctanoyl-acp => NADP + (R)-3-Hydroxyoctanoyl-[acyl-carrier protein]  (cytosol)

21. (3R)-3-Hydroxybutanoyl-[acyl-carrier-protein] hydro-lyase, EC 2.3.1.85, 2.3.1.86, 4.2.1.58, 4.2.1.59, 4.2.1.61
   (R)-3-Hydroxyoctanoyl-[acyl-carrier protein] <=> H2O + (2E)-Octenoyl-[acp]  (cytosol)

22. Octanoyl-[acyl-carrier protein]:malonyl-CoA, EC 1.3.1.9, 2.3.1.86
   NADH + H+ + (2E)-Octenoyl-[acp] => NAD + Octanoyl-ACP  (cytosol)

23. fatty-acyl-ACP hydrolase, EC 3.1.2.14, 3.1.2.-
   H2O + Octanoyl-ACP => H+ + octanoate + ACP  (cytosol)

24. (3R)-3-Hydroxytetradecanoyl-[acyl-carrier-protein]:NADP+, EC 1.1.1.100, 2.3.1.85, 2.3.1.86
   NADPH + H+ + 3-oxotetradecanoyl-acp => NADP + HMA  (cytosol)

25. (3R)-3-Hydroxypalmitoyl-[acyl-carrier-protein] hydro-lyase, EC 2.3.1.85, 2.3.1.86, 4.2.1.61
   HMA <=> H2O + (2E)-Tetradecenoyl-[acp]  (cytosol)

26. Tetradecanoyl-[acyl-carrier protein]:malonyl-CoA, EC 1.3.1.9, 2.3.1.86
   NADH + H+ + (2E)-Tetradecenoyl-[acp] => NAD + Myristoyl-ACP  (cytosol)

27. Oleoyl-[acyl-carrier-protein] hydrolase, EC 3.1.2.14
   H2O + Octadecenoyl-ACP => H+ + Oleate + ACP  (cytosol)

28. 3oxoacyl-acp reductase (c18:0), EC 1.1.1.100
   NADPH + H+ + 3-Oxostearoyl-[acp] => NADP + 3-Hydroxystearoyl-[acp]  (cytosol)

29. 3hydroxyacyl-acp dehydratase (c18:0), EC 4.2.1.-
   H2O + (2E)-Octadecenoyl-[acp] => 3-Hydroxystearoyl-[acp]  (cytosol)

30. rxn07579, EC 1.3.1.-
   NADH + H+ + (2E)-Octadecenoyl-[acp] => NAD + Stearoyl-[acyl-carrier protein]  (cytosol)

31. fatty-acyl-ACP hydrolase, EC 3.1.2.14
   H2O + Octadecanoyl-ACP => H+ + ocdca + ACP  (cytosol)